One subsystem of bin.3.permissive (franciscozorrilla/metaGEM), a genome-scale metabolic model of an organism or community that the file does not name: 10 reactions.
The model file names no subsystems; reactions are grouped by the subsystem or pathway that their identifiers have in BiGG, VMH, KEGG or MetaCyc, so a group may be only a fragment of its pathway.

1. Adenine transport via diffusion (extracellular to periplasm)
   Adenine [extracellular space] <-> Adenine [periplasm]

2. CO2 transport via diffusion (extracellular to periplasm)
   CO2 [extracellular space] <-> CO2 [periplasm]

3. L-cysteine transport via diffusion (extracellular to periplasm)
   L-Cysteine [extracellular space] <-> L-Cysteine [periplasm]

4. Glycerophoglycerol transport via diffusion (extracellular to periplasm)
   Glycerophosphoglycerol [extracellular space] <-> Glycerophosphoglycerol [periplasm]

5. Glycerol-3-phosphate transport via diffusion (extracellular to periplasm)
   Glycerol 3-phosphate [extracellular space] <-> Glycerol 3-phosphate [periplasm]

6. H2O transport via diffusion (extracellular to periplasm)
   H2O [extracellular space] <-> H2O [periplasm]
   Genes: none (spontaneous)

7. L-lysine transport via diffusion (extracellular to periplasm)
   L-Lysine [extracellular space] <-> L-Lysine [periplasm]

8. Ammonia transport via diffusion (extracellular to periplasm)
   Ammonium [extracellular space] <-> Ammonium [periplasm]
   Genes: none (spontaneous)

9. Phosphate transport via diffusion (extracellular to periplasm)
   Phosphate [extracellular space] <-> Phosphate [periplasm]

10. Quinate transport via diffusion (extracellular to periplasm)
   Quinate [extracellular space] <-> Quinate [periplasm]

Subsystem: Transport, Outer Membrane Porin